Biosynthesis of nucleotide sugars - Paenibacillus sp. FSL R5-0912
KEGG pathway paeq01250
Organism: Paenibacillus sp. FSL R5-0912 (Prokaryotes > Bacteria > Bacilli > Paenibacillus)
Derived from the reference map by orthology, which does not show that the pathway is active here.
Class: Pathway map

[UDP-MurNAc biosynthesis, Fru-6P => UDP-MurNAc (module M00995, complete in this genome)]
1. D-Fructose 6-phosphate => D-Glucosamine 6-phosphate. L-Glutamine + D-Fructose 6-phosphate <=> L-Glutamate + D-Glucosamine 6-phosphate (R00768, EC 2.6.1.16). Catalysed by glutamine---fructose-6-phosphate transaminase (isomerizing): R50912_30330.
2. D-Glucosamine 6-phosphate => alpha-D-Glucosamine 1-phosphate. alpha-D-Glucosamine 1-phosphate <=> D-Glucosamine 6-phosphate (R02060, EC 5.4.2.10). Catalysed by phosphoglucosamine mutase: R50912_30335.
3. alpha-D-Glucosamine 1-phosphate => N-Acetyl-alpha-D-glucosamine 1-phosphate. Acetyl-CoA + alpha-D-Glucosamine 1-phosphate <=> CoA + N-Acetyl-alpha-D-glucosamine 1-phosphate (R05332, EC 2.3.1.157). Catalysed by bifunctional UDP-N-acetylglucosamine pyrophosphorylase / glucosamine-1-phosphate N-acetyltransferase: glmU (R50912_00190).
4. N-Acetyl-alpha-D-glucosamine 1-phosphate => UDP-N-acetyl-alpha-D-glucosamine. UTP + N-Acetyl-alpha-D-glucosamine 1-phosphate <=> Diphosphate + UDP-N-acetyl-alpha-D-glucosamine (R00416, EC 2.7.7.23). Catalysed by bifunctional UDP-N-acetylglucosamine pyrophosphorylase / glucosamine-1-phosphate N-acetyltransferase: glmU.
5. UDP-N-acetyl-alpha-D-glucosamine => UDP-N-acetyl-3-(1-carboxyvinyl)-D-glucosamine. Phosphoenolpyruvate + UDP-N-acetyl-alpha-D-glucosamine <=> UDP-N-acetyl-3-(1-carboxyvinyl)-D-glucosamine + Orthophosphate (R00660, EC 2.5.1.7). Catalysed by UDP-N-acetylglucosamine 1-carboxyvinyltransferase: R50912_00590, R50912_25435, R50912_31700.
6. UDP-N-acetyl-3-(1-carboxyvinyl)-D-glucosamine => UDP-N-acetylmuramate. UDP-N-acetylmuramate + NAD+ <=> UDP-N-acetyl-3-(1-carboxyvinyl)-D-glucosamine + NADH + H+ (R03191, EC 1.3.1.98). Catalysed by UDP-N-acetylmuramate dehydrogenase: murB (R50912_18430). Alternatively: UDP-N-acetylmuramate + NADP+ <=> UDP-N-acetyl-3-(1-carboxyvinyl)-D-glucosamine + NADPH + H+ (R03192, EC 1.3.1.98). Catalysed by UDP-N-acetylmuramate dehydrogenase: murB.

[dTDP-L-Rha biosynthesis, Glc-1P => dTDP-L-Rha (module M00793, complete in this genome)]
1. D-Glucose 1-phosphate => dTDP-glucose. dTTP + D-Glucose 1-phosphate <=> Diphosphate + dTDP-glucose (R02328, EC 2.7.7.24). Catalysed by glucose-1-phosphate thymidylyltransferase: R50912_25265, R50912_27290, R50912_28110, R50912_31170.
2. dTDP-glucose => dTDP-4-oxo-6-deoxy-D-glucose. dTDP-glucose <=> dTDP-4-oxo-6-deoxy-D-glucose + H2O (R06513, EC 4.2.1.46). Catalysed by dTDP-glucose 4,6-dehydratase: R50912_27280, R50912_31090.
3. dTDP-4-oxo-6-deoxy-D-glucose <=> dTDP-4-dehydro-beta-L-rhamnose (R06514, EC 5.1.3.13). Catalysed by dTDP-4-dehydrorhamnose 3,5-epimerase: R50912_27285, R50912_31175.
4. dTDP-4-dehydro-beta-L-rhamnose => dTDP-L-rhamnose. dTDP-L-rhamnose + NADP+ <=> dTDP-4-dehydro-beta-L-rhamnose + NADPH + H+ (R02777, EC 1.1.1.133). Catalysed by dTDP-4-dehydrorhamnose reductase: R50912_28005, R50912_31085.

[UDP-Glc biosynthesis, Glc => UDP-Glc (module M00549, complete in this genome)]
1. alpha-D-Glucose => alpha-D-Glucose 6-phosphate. ATP + alpha-D-Glucose <=> ADP + alpha-D-Glucose 6-phosphate (R01786, EC 2.7.1.2). Catalysed by glucokinase: R50912_00830, R50912_16180.
2. alpha-D-Glucose 6-phosphate => D-Glucose 1-phosphate. D-Glucose 1-phosphate <=> alpha-D-Glucose 6-phosphate (R00959, EC 5.4.2.2). Catalysed by phosphoglucomutase: R50912_31655.
3. D-Glucose 1-phosphate => UDP-glucose. UTP + D-Glucose 1-phosphate <=> Diphosphate + UDP-glucose (R00289, EC 2.7.7.9). Catalysed by UTP--glucose-1-phosphate uridylyltransferase: R50912_05090, R50912_31160.

[UDP-Gal biosynthesis, Gal => UDP-Gal (module M00554, complete in this genome)]
1. alpha-D-Galactose => alpha-D-Galactose 1-phosphate. ATP + alpha-D-Galactose <=> ADP + alpha-D-Galactose 1-phosphate (R01092, EC 2.7.1.6). Catalysed by galactokinase: R50912_09215.
2. alpha-D-Galactose 1-phosphate => UDP-alpha-D-galactose. UDP-glucose + alpha-D-Galactose 1-phosphate <=> D-Glucose 1-phosphate + UDP-alpha-D-galactose (R00955, EC 2.7.7.12). Catalysed by UDPglucose--hexose-1-phosphate uridylyltransferase: R50912_09225.

[UDP-GlcA/GalA biosynthesis, UDP-Glc => UDP-GlcA => UDP-GalA (module M00999, complete in this genome)]
1. UDP-glucose => UDP-glucuronate. UDP-glucose + H2O + 2 NAD+ <=> UDP-glucuronate + 2 NADH + 2 H+ (R00286, EC 1.1.1.22). Catalysed by UDPglucose 6-dehydrogenase: R50912_05145, R50912_25325, R50912_27325.
2. UDP-glucuronate <=> UDP-D-galacturonate (R01385, EC 5.1.3.6). Catalysed by UDP-glucuronate 4-epimerase: R50912_25330, R50912_27320.

[GDP-D-Rha4N biosynthesis, Fru-6P => GDP-D-Rha4N (module M01006, partly present)]
1. D-Fructose 6-phosphate <=> D-Mannose 6-phosphate. D-Mannose 6-phosphate <=> D-Fructose 6-phosphate (R00772, EC 5.3.1.8). Catalysed by mannose-6-phosphate isomerase: R50912_06910.
2. D-Mannose 6-phosphate => D-Mannose 1-phosphate. Reaction R01818. No gene is listed for this step.
3. D-Mannose 1-phosphate => GDP-mannose. GTP + D-Mannose 1-phosphate <=> Diphosphate + GDP-mannose (R00885, EC 2.7.7.13). Catalysed by mannose-1-phosphate guanylyltransferase: R50912_01780, R50912_05150, R50912_23615.
4. GDP-mannose => GDP-4-dehydro-6-deoxy-D-mannose. Reaction R00888. No gene is listed for this step.
5. GDP-4-dehydro-6-deoxy-D-mannose => GDP-4-amino-4,6-dideoxy-alpha-D-mannose. GDP-4-amino-4,6-dideoxy-alpha-D-mannose + 2-Oxoglutarate <=> GDP-4-dehydro-6-deoxy-D-mannose + L-Glutamate (R10460, EC 2.6.1.102). Catalysed by perosamine synthetase: R50912_25310.

[Further reactions]
  UDP-N-acetyl-alpha-D-glucosamine => UDP-2-acetamido-2,6-dideoxy-beta-L-arabino-hexos-4-ulose. UDP-N-acetyl-alpha-D-glucosamine <=> UDP-2-acetamido-2,6-dideoxy-beta-L-arabino-hexos-4-ulose + H2O (R09697, EC 4.2.1.115). Catalysed by UDP-N-acetylglucosamine 4,6-dehydratase: R50912_28010.
  UDP-N-acetyl-alpha-D-glucosamine => UDP-N-acetyl-2-amino-2-deoxy-D-glucuronate. UDP-N-acetyl-alpha-D-glucosamine + 2 NAD+ + H2O <=> UDP-N-acetyl-2-amino-2-deoxy-D-glucuronate + 2 NADH + 2 H+ (R00421, EC 1.1.1.136). Catalysed by UDP-N-acetyl-D-glucosamine dehydrogenase: R50912_25350.
  UDP-N-acetyl-2-amino-2-deoxy-D-glucuronate => UDP-2-acetamido-2-deoxy-alpha-D-ribo-hex-3-uluronate. UDP-N-acetyl-2-amino-2-deoxy-D-glucuronate + NAD+ <=> UDP-2-acetamido-2-deoxy-alpha-D-ribo-hex-3-uluronate + NADH + H+ (R10140, EC 1.1.1.335). Catalysed by UDP-N-acetyl-2-amino-2-deoxyglucuronate dehydrogenase: R50912_16610.
  UDP-N-acetyl-alpha-D-glucosamine <=> UDP-N-acetyl-D-mannosamine (R00420, EC 5.1.3.14). Catalysed by UDP-N-acetylglucosamine 2-epimerase (non-hydrolysing): R50912_28015, R50912_31760.
  UDP-glucose <=> UDP-alpha-D-galactose (R00291, EC 5.1.3.2). Catalysed by UDP-glucose 4-epimerase: R50912_09220, R50912_25305.
  D-Glucose 1-phosphate => ADP-glucose. ATP + D-Glucose 1-phosphate <=> Diphosphate + ADP-glucose (R00948, EC 2.7.7.27). Catalysed by glucose-1-phosphate adenylyltransferase: glgC (R50912_03035), R50912_03040, glgC (R50912_18735).
  alpha-D-Glucose 6-phosphate <=> D-Fructose 6-phosphate (R13199, EC 5.3.1.9). Catalysed by glucose-6-phosphate isomerase: R50912_06490.
  D-Fructose => D-Fructose 6-phosphate. ATP + D-Fructose <=> ADP + D-Fructose 6-phosphate (R00760, EC 2.7.1.4). Catalysed by fructokinase: R50912_09660, R50912_24935.

[Modules complete in this genome]
  UDP-Glc biosynthesis, Glc => UDP-Glc (M00549)
  UDP-Gal biosynthesis, Gal => UDP-Gal (M00554)
  dTDP-L-Rha biosynthesis, Glc-1P => dTDP-L-Rha (M00793)
  UDP-GlcNAc biosynthesis, prokaryotes, Fru-6P => UDP-GlcNAc (M00909)
  UDP-MurNAc biosynthesis, Fru-6P => UDP-MurNAc (M00995)
  UDP-GlcA/GalA biosynthesis, UDP-Glc => UDP-GlcA => UDP-GalA (M00999)
